A KEGG organism pathway
Organism: Pantoea sp. MT58 (Prokaryotes > Bacteria > Enterobacteria > Pantoea)
Derived from the reference map by orthology, which does not show that the pathway is active here.
Only part of this genome's gene assignments is listed here.

[Interactions and regulation (reference wiring, genes placed by orthology)]
Sulfate/Thiosulfate is linked to cysT (relation type not given).
Orthophosphate is linked to the complex of pstA + IAI47_14845 [pstS] (relation type not given).
Nitrate/Nitrite/Cyanate is linked to ntrB (relation type not given).
L-Lysine/L-Arginine/L-Ornithine is linked to the complex of IAI47_09625 [argT]/IAI47_19205 [argT] + hisQ + hisP (relation type not given).
L-Glutamine is linked to the complex of glnQ + glnP + glnH (relation type not given).
Orthophosphoric monoester is linked to the complex of phnC + phnE + phnD (relation type not given).
L-Histidine is linked to the complex of hisP + hisQ + argT (relation type not given).
Lipopolysaccharide is linked to IAI47_07010 [wzm] (relation type not given).
Taurine is linked to the complex of tauB + tauA (relation type not given).
Alkanesulfonate is linked to the complex of ssuB + ssuC + IAI47_21580 [ssuA] (relation type not given).
L-Arginine is linked to the complex of artM + artJ (relation type not given).
L-Glutamate/L-Aspartate is linked to the complex of IAI47_13975 [gltJ] + gltK (relation type not given).
Thiamine is linked to thiQ (relation type not given).
Molybdate is linked to the complex of modF + IAI47_10135 [modA] (relation type not given).
L-Cystine is linked to the complex of yecC + tcyL + tcyJ (relation type not given).
L-Cystine is linked to IAI47_19910 [tcyL] (relation type not given).
Lipoprotein is linked to lolE/lolC (relation type not given).
Putrescine is linked to the complex of potI + potH (relation type not given).
Lipopolysaccharide is linked to the complex of lptB + lptG + lptF (relation type not given).
Heme is linked to the complex of ccmA + ccmB (relation type not given).
Maltose/Maltodextrin is linked to the complex of malK/ugpC + malG + malF + malE (relation type not given).
Betaine/Choline/L-Proline is linked to the complex of proW + proX (relation type not given).
Betaine/Choline/L-Proline is linked to IAI47_13330 [opuC] (relation type not given).
Galactose oligosaccharide/Cyclomaltodextrin/Maltodextrin is linked to the complex of malK/ugpC + IAI47_20930 [cycB] (relation type not given).
L-Valine/L-Leucine/L-Isoleucine is linked to the complex of livF + livG + livH + IAI47_01565 [livK] (relation type not given).
Melibiose/Raffinose/Isomaltotriose is linked to ugpC (relation type not given).
Mannitol/D-Sorbitol is linked to malK/ugpC (relation type not given).
D-Methionine is linked to IAI47_15395 [metQ]/IAI47_20560 [metQ] (relation type not given).
Urea is linked to the complex of urtD + urtC + urtB + urtA (relation type not given).
Sucrose/Maltose/alpha,alpha-Trehalose is linked to ugpC (relation type not given).
Oligopeptide is linked to the complex of oppF + IAI47_09085 [oppD] + oppC + oppB (relation type not given).
Dipeptide/Heme/5-Aminolevulinate is linked to the complex of dppD + dppC + dppB (relation type not given).
alpha,alpha-Trehalose/Maltose is linked to malK (relation type not given).
Glutathione is linked to IAI47_11340 [gsiB] (relation type not given).
Cellobiose is linked to ugpC (relation type not given).
alpha-1,5-L-Arabinobiose/alpha-1,5-L-Arabinotriose/alpha-1,5-L-Arabinotetraose is linked to ugpC (relation type not given).
Chitobiose is linked to ugpC (relation type not given).
Phospholipid is linked to the complex of mlaF + mlaE + mlaC + mlaD + mlaB (relation type not given).
Vitamin B12 is linked to the complex of btuD + btuC + btuF (relation type not given).
Fe(III)hydroxamate is linked to the complex of fhuD + fhuC (relation type not given).
D-Glucose/D-Mannose is linked to ugpC (relation type not given).
Zinc cation is linked to the complex of znuC + znuB + znuA (relation type not given).
Fe2+/Manganese is linked to sitC (relation type not given).
L-Arabinose is linked to the complex of araG + araH + IAI47_10390 [araF] (relation type not given).
Methyl beta-D-galactoside is linked to the complex of mglA + mglC + mglB (relation type not given).
D-Xylose is linked to xylF (relation type not given).
AI-2/D-Ribose/D-Xylose is linked to rbsB (relation type not given).
D-Galactofuranose is linked to IAI47_10415 [ytfT] (relation type not given).
Erythritol is linked to IAI47_11130 [eryF] (relation type not given).
sn-Glycerol 3-phosphate is linked to the complex of ugpE + ugpA + ugpB (relation type not given).

[Genes]
livG (IAI47_01580): branched-chain amino acid transport system ATP-binding protein [K01995]
livF (IAI47_01585): branched-chain amino acid transport system ATP-binding protein [K01996]
livH (IAI47_01570): branched-chain amino acid transport system permease protein [K01997]
IAI47_01565: branched-chain amino acid ABC transporter substrate-binding protein [K01999]
proW (IAI47_04520): glycine betaine/proline transport system permease protein [K02001]
proX (IAI47_04515): glycine betaine/proline transport system substrate-binding protein [K02002]
IAI47_10135: substrate-binding domain-containing protein [K02020]
pstA (IAI47_00225): phosphate transport system permease protein [K02038]
pstA (IAI47_05165): phosphate transport system permease protein [K02038]
IAI47_14845: PstS family phosphate ABC transporter substrate-binding protein [K02040]
phnC (IAI47_07800): phosphonate transport system ATP-binding protein [K02041; EC 7.3.2.2]
phnE (IAI47_07810): phosphonate transport system permease protein [K02042]
phnE (IAI47_07815): phosphonate transport system permease protein [K02042]
phnD (IAI47_07805): phosphonate transport system substrate-binding protein [K02044]
cysT (IAI47_05390): sulfate/thiosulfate transport system permease protein [K02046]
thiQ (IAI47_16040): thiamine transport system ATP-binding protein [K02062; EC 7.6.2.15]
mlaF (IAI47_17145): phospholipid/cholesterol/gamma-HCH transport system ATP-binding protein [K02065]
mlaE (IAI47_17140): phospholipid/cholesterol/gamma-HCH transport system permease protein [K02066]
mlaD (IAI47_17135): phospholipid/cholesterol/gamma-HCH transport system substrate-binding protein [K02067]
IAI47_15395: MetQ/NlpA family lipoprotein [K02073]
IAI47_20560: MetQ/NlpA family ABC transporter substrate-binding protein [K02073]
ccmA (IAI47_06065): heme exporter protein A [K02193; EC 7.6.2.5]
ccmB (IAI47_06070): heme exporter protein B [K02194]
ccmD (IAI47_06080): heme exporter protein D [K02196]
tcyJ (IAI47_08175): L-cystine transport system substrate-binding protein [K02424]
modF (IAI47_13580): molybdate transport system ATP-binding protein [K05776]
ugpB (IAI47_01590): sn-glycerol 3-phosphate transport system substrate-binding protein [K05813]
ugpA (IAI47_01595): sn-glycerol-3-phosphate ABC transporter permease UgpA [K05814]
ugpE (IAI47_01600): sn-glycerol 3-phosphate transport system permease protein [K05815]
IAI47_13330: ABC transporter substrate-binding protein [K05845]
btuC (IAI47_10945): vitamin B12 transport system permease protein [K06073]
btuD (IAI47_10935): vitamin B12 transport system ATP-binding protein [K06074; EC 7.6.2.8]
rbsD (IAI47_00350): D-ribose pyranase [K06726; EC 5.4.99.62]
btuF (IAI47_15575): vitamin B12 transport system substrate-binding protein [K06858]
lptB (IAI47_17180): lipopolysaccharide export system ATP-binding protein [K06861; EC 7.5.2.5]
lptF (IAI47_16790): lipopolysaccharide export system permease protein [K07091]
mlaB (IAI47_17125): phospholipid transport system transporter-binding protein [K07122]
mlaC (IAI47_17130): phospholipid transport system substrate-binding protein [K07323]
IAI47_07010: ABC transporter permease [K09690]
lolE (IAI47_11955): lipoprotein-releasing system permease protein [K09808]
lolC (IAI47_11965): lipoprotein-releasing system permease protein [K09808]
ftsX (IAI47_01550): cell division transport system permease protein [K09811]
ftsE (IAI47_01545): cell division transport system ATP-binding protein [K09812]
znuA (IAI47_08465): zinc transport system substrate-binding protein [K09815]
znuB (IAI47_08455): zinc transport system permease protein [K09816]
znuC (IAI47_08460): zinc transport system ATP-binding protein [K09817; EC 7.2.2.20]
artJ (IAI47_13015): arginine transport system substrate-binding protein [K09996]
artM (IAI47_13010): arginine transport system permease protein [K09998]
gltK (IAI47_13980): glutamate/aspartate transport system permease protein [K10002]
IAI47_13975: amino acid ABC transporter permease [K10003]
tcyL (IAI47_08180): L-cystine transport system permease protein [K10009]
yecC (IAI47_08185): L-cystine transport system ATP-binding protein [K10010; EC 7.4.2.1]
IAI47_09625: transporter substrate-binding domain-containing protein [K10013]
IAI47_19205: transporter substrate-binding domain-containing protein [K10013]
argT (IAI47_06285): histidine transport system substrate-binding protein [K10014]
hisQ (IAI47_06290): histidine transport system permease protein [K10016]
hisP (IAI47_06300): histidine transport system ATP-binding protein [K10017; EC 7.4.2.1]
glnH (IAI47_13200): glutamine transport system substrate-binding protein [K10036]
glnP (IAI47_13205): glutamine transport system permease protein [K10037]
glnQ (IAI47_13210): glutamine transport system ATP-binding protein [K10038; EC 7.4.2.1]
malE (IAI47_20525): maltose/maltodextrin transport system substrate-binding protein [K10108]
malF (IAI47_20530): maltose/maltodextrin transport system permease protein [K10109]
malG (IAI47_20535): maltose/maltodextrin transport system permease protein [K10110]
malK (IAI47_20520): maltose/maltodextrin ABC transporter ATP-binding protein MalK [K10111; EC 7.5.2.-]
ugpC (IAI47_20080): multiple sugar transport system ATP-binding protein [K10112; EC 7.5.2.-]
rbsB (IAI47_00365): ribose ABC transporter substrate-binding protein RbsB [K10439]
IAI47_10390: arabinose ABC transporter substrate-binding protein [K10537]
araH (IAI47_10380): L-arabinose transport system permease protein [K10538]
araG (IAI47_10385): L-arabinose transport system ATP-binding protein [K10539; EC 7.5.2.12]
mglB (IAI47_06735): methyl-galactoside transport system substrate-binding protein [K10540]
mglC (IAI47_06745): methyl-galactoside transport system permease protein [K10541]
mglA (IAI47_06740): methyl-galactoside transport system ATP-binding protein [K10542; EC 7.5.2.11]
xylF (IAI47_00190): D-xylose transport system substrate-binding protein [K10543]
oppF (IAI47_09090): oligopeptide transport system ATP-binding protein [K10823]
fhuC (IAI47_15605): ferric hydroxamate transport system ATP-binding protein [K10829; EC 7.2.2.16]
tauB (IAI47_02005): taurine transport system ATP-binding protein [K10831; EC 7.6.2.7]
potI (IAI47_13030): putrescine transport system permease protein [K11074]
potH (IAI47_13035): putrescine transport system permease protein [K11075]
sitC (IAI47_19065): manganese/iron transport system permease protein [K11605]
lptG (IAI47_16785): lipopolysaccharide export system permease protein [K11720]
urtA (IAI47_16280): urea transport system substrate-binding protein [K11959]
urtB (IAI47_16285): urea transport system permease protein [K11960]
urtC (IAI47_16290): urea transport system permease protein [K11961]
urtD (IAI47_16295): urea transport system ATP-binding protein [K11962]
dppB (IAI47_18645): dipeptide transport system permease protein [K12369]
dppC (IAI47_18640): dipeptide transport system permease protein [K12370]
dppD (IAI47_18635): dipeptide transport system ATP-binding protein [K12371]
IAI47_11340: glutathione ABC transporter substrate-binding protein [K13889]
yejF (IAI47_06600): microcin C transport system ATP-binding protein [K13896]
tauA (IAI47_02000): taurine transport system substrate-binding protein [K15551]
IAI47_21580: sulfonate ABC transporter substrate-binding protein [K15553]
ssuC (IAI47_12735): sulfonate transport system permease protein [K15554]
ssuB (IAI47_12740): sulfonate transport system ATP-binding protein [K15555; EC 7.6.2.14]
ntrB (IAI47_11180): nitrate/nitrite transport system permease protein [K15577]
oppB (IAI47_09075): oligopeptide transport system permease protein [K15581]
oppC (IAI47_09080): oligopeptide transport system permease protein [K15582]
IAI47_09085: ABC transporter ATP-binding protein [K15583]
IAI47_20930: extracellular solute-binding protein [K15770]
cydC (IAI47_12930): ATP-binding cassette, subfamily C, bacterial CydC [K16012]
cydD (IAI47_12925): ATP-binding cassette, subfamily C, bacterial CydD [K16013]
IAI47_19910: amino acid ABC transporter permease [K16958]
IAI47_11130: ABC transporter permease [K17203]
IAI47_14595: SmdA family multidrug ABC transporter permease/ATP-binding protein [K18889]
sapA (IAI47_09380): cationic peptide transport system substrate-binding protein [K19226]
sapB (IAI47_09375): cationic peptide transport system permease protein [K19227]
sapC (IAI47_09370): cationic peptide transport system permease protein [K19228]
sapD (IAI47_09365): cationic peptide transport system ATP-binding protein [K19229]
sapF (IAI47_09360): cationic peptide transport system ATP-binding protein [K19230]
fhuD (IAI47_15600): ferric hydroxamate transport system substrate-binding protein [K23227]
IAI47_10415: ABC transporter permease [K23509]

Name of this pathway: ABC transporters - Pantoea sp. MT58
KEGG pathway pamt02010
Class: Environmental Information Processing > Membrane transport

The ATP-binding cassette (ABC) transporters form one of the largest known protein families, and are widespread in bacteria, archaea, and eukaryotes. They couple ATP hydrolysis to active transport of a wide variety of substrates such as ions, sugars, lipids, sterols, peptides, proteins, and drugs. The structure of a prokaryotic ABC transporter usually consists of three components; typically two integral membrane proteins each having six transmembrane segments, two peripheral proteins that bind and hydrolyze ATP, and a periplasmic (or lipoprotein) substrate-binding protein. Many of the genes for the three components form operons as in fact observed in many bacterial and archaeal genomes. On the other hand, in a typical eukaryotic ABC transporter, the membrane spanning protein and the ATP-binding protein are fused, forming a multi-domain protein with the membrane-spanning domain (MSD) and the nucleotide-binding domain (NBD).
